# Cardiolipin Biosynthesis CL(22:5(7Z,10Z,13Z,16Z,19Z)/22:6(4Z,7Z,10Z,13Z,16Z,19Z)/22:5(7Z,10Z,13Z,16Z,19Z)/16:1(9Z)) (SMP0344765)

Organism: Mus musculus
Category: Metabolite Pathway / Metabolic

## Summary
Cardiolipin (CL) is an important component of the inner mitochondrial membrane where it constitutes about 20% of the total lipid composition. It is essential for the optimal function of numerous enzymes that are involved in mitochondrial energy metabolism (Wikipedia). Cardiolipin biosynthesis occurs mainly in the mitochondria, but there also exists an alternative synthesis route for CDP-diacylglycerol that takes place in the endoplasmic reticulum. This second route may supplement this pathway. All membrane-localized enzymes are coloured dark green in the image. First, dihydroxyacetone phosphate (or glycerone phosphate) from glycolysis is used by the cytosolic enzyme glycerol-3-phosphate dehydrogenase [NAD(+)] to synthesize sn-glycerol 3-phosphate. Second, the mitochondrial outer membrane enzyme glycerol-3-phosphate acyltransferase esterifies an acyl-group to the sn-1 position of sn-glycerol 3-phosphate to form 1-acyl-sn-glycerol 3-phosphate (lysophosphatidic acid or LPA). Third, the enzyme 1-acyl-sn-glycerol-3-phosphate acyltransferase converts LPA into phosphatidic acid (PA or 1,2-diacyl-sn-glycerol 3-phosphate) by esterifying an acyl-group to the sn-2 position of the glycerol backbone. PA is then transferred to the inner mitochondrial membrane to continue cardiolipin synthesis. Fourth, magnesium-dependent phosphatidate cytidylyltransferase catalyzes the conversion of PA into CDP-diacylglycerol. Fifth, CDP-diacylglycerol--glycerol-3-phosphate 3-phosphatidyltransferase synthesizes phosphatidylglycerophosphate (PGP). Sixth, phosphatidylglycerophosphatase and protein-tyrosine phosphatase dephosphorylates PGP to form phosphatidylglycerol (PG). Last, cardiolipin synthase catalyzes the synthesis of cardiolipin by transferring a phosphatidyl group from a second CDP-diacylglycerol to PG. It requires a divalent metal cation cofactor.

## References
PMID 3027100, PMID 3755721, PMID 3015943, PMID 1721057, PMID 16682971, PMID 16141072